One subsystem of AGORA2 Escherichia coli P0304816 3, a genome-scale metabolic model of Escherichia coli P0304816 3, version 2.01: 3 reactions.

reaction | equation | compartment | EC | gene rule | PMID
7-alpha-hydroxysteroid dehydrogenase | Cholate + NAD+ <-> 3alpha,12alpha-Dihydroxy-7-oxo-5beta-cholanate + H+ + NADH | cytosol | - | - | -
7-alpha hydroxysteroid dehydrogenase, NAD+ dependent, cholate specific, periplasmatic | Cholate [periplasm] + NAD+ [cytosol] <-> 3alpha,12alpha-Dihydroxy-7-oxo-5beta-cholanate [periplasm] + H+ [cytosol] + NADH [cytosol] | several | - | - | -
7-alpha hydroxysteroid dehydrogenase, NAD+ dependent, chenodeoxycholate specific, periplasmatic | chenodeoxycholate [periplasm] + NAD+ [cytosol] <-> 7-Dehydrochenodeoxycholate [periplasm] + H+ [cytosol] + NADH [cytosol] | several | - | - | -

Subsystem: Bile acid metabolism